LPS Biosynthesis in Helicobacter pylori 26695
Subsystem of iIT341_min_medI_gpr (pvilaca/metabolicmodels), a genome-scale metabolic model of Helicobacter pylori 26695. It holds 4 reactions and 1 gene.

reaction | equation | compartment | EC | gene rule | PMID
arabinose-5-phosphate isomerase | D-Ribulose 5-phosphate <=> D-Arabinose 5-phosphate | cytosol | 5.3.1.13 | - | -
galactokinase | ATP + D-Galactose => ADP + alpha-D-Galactose 1-phosphate + H+ | cytosol | - | - | -
galactose-1-phosphate uridylyltransferase (irreversible) | alpha-D-Galactose 1-phosphate + H+ + UTP => Diphosphate + UDPgalactose | cytosol | - | - | -
UDPglucose 4-epimerase | UDPglucose <=> UDPgalactose | cytosol | 5.1.3.2 | HP0360 | -